Complex alcohol metabolism in Saccharomyces cerevisiae S288C
Subsystem of Model Exported from COBRA Toolbox (hongzhonglu/yeast_GEM_multi_omics_analysis), a genome-scale metabolic model of Saccharomyces cerevisiae S288C. It holds 16 reactions and 14 genes.

- 3-methyl-2-oxobutanoate + H+ → CO2 + isobutyraldehyde in the cytoplasm. 3-methyl-2-oxobutanoate decarboxylase, encoded by PDC6 or PDC1 or PDC5.
- H+ + isobutyraldehyde + NADH → isobutanol + NAD in the cytoplasm. aldehyde dehydrogenase (isobutyl alcohol, NAD), encoded by ADH5 or SFA1 or ADH1.
- acetyl-CoA + isobutanol → CoA + isobutyl acetate in the cytoplasm. alcohol acetyltransferase (isobutyl alcohol), encoded by ATF2 or ATF1.
- H+ + isobutyraldehyde + NADPH → isobutanol + NADP(+) in the cytoplasm. aldehyde dehydrogenase (isobutyl alcohol, NADP), encoded by ADH7 or ADH6.
- (S)-3-methyl-2-oxopentanoate + H+ → 2-methylbutanal + CO2 in the cytoplasm. 3-methyl-2-oxopentanoate decarboxylase, encoded by THI3 or PDC6 or PDC1 or PDC5.
- 2-methylbutanal + H+ + NADH → 2-methylbutanol + NAD in the cytoplasm. aldehyde dehydrogenase (2-methylbutanol, NAD), encoded by ADH5 or SFA1 or ADH1.
- 2-methylbutanol + acetyl-CoA → 2-methylbutyl acetate + CoA in the cytoplasm. alcohol acetyltransferase (2-methylbutanol), encoded by ATF2 or ATF1.
- 2-methylbutanal + H+ + NADPH → 2-methylbutanol + NADP(+) in the cytoplasm. aldehyde dehydrogenase (2-methylbutanol, NADP), encoded by ADH7 or YPR1 or ADH6.
- acetyl-CoA + ethanol → CoA + ethyl acetate in the cytoplasm. alcohol acetyltransferase (ethanol), encoded by ATF2 or ATF1.
- 2-phenylethanol + acetyl-CoA → CoA + phenethyl acetate in the cytoplasm. alcohol acetyltransferase (phenylethanol alcohol), encoded by ATF2 or ATF1.
- 2-methylbutanal + H+ + NADH → 2-methylbutanol + NAD in the cytoplasm. aldehyde dehydrogenase (2-methylbutanol, NAD), encoded by ADH4 or ADH3.
- 3-methylbutanal + H+ + NADH → isoamylol + NAD in the cytoplasm. aldehyde dehydrogenase (isoamyl alcohol, NAD), encoded by ADH5 or SFA1 or ADH1. MetaNetX ID curated (PR #220)
- acetyl-CoA + isoamylol → CoA + isoamyl acetate in the cytoplasm. alcohol acetyltransferase (isoamyl alcohol), encoded by ATF2 or ATF1.
- 3-methylbutanal + H+ + NADH → isoamylol + NAD in the cytoplasm. aldehyde dehydrogenase (isoamyl alcohol, NAD), encoded by ADH4 or ADH3. MetaNetX ID curated (PR #220)
- 3-methylbutanal + H+ + NADPH → isoamylol + NADP(+) in the cytoplasm. aldehyde dehydrogenase (isoamyl alcohol, NADP), encoded by ADH7 or ADH6. MetaNetX ID curated (PR #220)
- H+ + isobutyraldehyde + NADH → isobutanol + NAD in the cytoplasm. aldehyde dehydrogenase (isobutyl alcohol, NAD), encoded by ADH4 or ADH3.

Genes: PDC6, PDC1, PDC5, THI3, ATF2, ATF1, ADH5, SFA1, ADH1, ADH4, ADH3, ADH7, YPR1, ADH6